Achromobacter xylosoxidans GCA_000508285.1 (cristalzucsd/Achromobacter_xylosoxidans): Glycine and Serine Metabolism
Organism: Achromobacter xylosoxidans
18 reactions and 31 genes.
The model file names no subsystems; reactions are grouped by the subsystem or pathway that their identifiers have in BiGG, VMH, KEGG or MetaCyc, so a group may be only a fragment of its pathway.

1. L-threonine dehydrogenase, EC 1.1.1.103
   L-Threonine + NAD+ → H+ + L-2-Amino-3-oxobutanoate + NADH  (cytoplasm)
   Genes: G_AHC49293__46__1

2. Glycine C-acetyltransferase, EC 2.3.1.29, 2.3.1.37
   Acetyl-CoA + Glycine ⇌ L-2-Amino-3-oxobutanoate + CoA  (cytoplasm)
   Genes: G_AHC49046__46__1

3. Glycerate kinase, EC 2.7.1.31, 2.7.1.165
   ATP + (R)-Glycerate → D-Glycerate 2-phosphate + H+ + ADP  (cytoplasm)
   Genes: G_AHC45350__46__1

4. (S)-alpha-hydroxyglutarate dehydrogenase, EC 1.1.1.272, 1.1.1.399
   NAD+ + (S)-2-Hydroxyglutarate ⇌ 2-Oxoglutarate + H+ + NADH  (cytoplasm)
   Genes: G_AHC44961__46__1

5. (R)-alpha-hydroxyglutarate dehydrogenase
   NAD+ + (R)-2-Hydroxyglutarate ⇌ 2-Oxoglutarate + H+ + NADH  (cytoplasm)
   Genes: G_AHC44961__46__1

6. Phospho-L-serine phosphatase (periplasmic), EC 3.1.3.3
   H2O + O-Phospho-L-serine → L-Serine + Phosphate  (periplasm)
   Genes: G_AHC45387__46__1 or G_AHC45857__46__1 or G_AHC47126__46__1

7. N-methyltryptophan oxidase, EC 1.5.3.2
   O2 + N-Methyltryptophan + H2O → Formaldehyde + L-Tryptophan + Hydrogen peroxide  (cytoplasm)
   Genes: G_AHC44513__46__1 or G_AHC44497__46__1 or G_AHC46174__46__1 or G_AHC47366__46__1

8. Phosphoglycerate dehydrogenase, EC 1.1.1.95
   3-Phospho-D-glycerate + NAD+ → H+ + NADH + 3-Phosphohydroxypyruvate  (cytoplasm)
   Genes: G_AHC44499__46__1 or G_AHC44844__46__1 or G_AHC44944__46__1 or G_AHC44961__46__1 or G_AHC45251__46__1 or G_AHC46679__46__1 or G_AHC47279__46__1 or G_AHC47927__46__1 or G_AHC48383__46__1 or G_AHC48444__46__1

9. Phosphoserine transaminase, EC 2.6.1.52
   L-Glutamate + 3-Phosphohydroxypyruvate → 2-Oxoglutarate + O-Phospho-L-serine  (cytoplasm)
   Genes: G_AHC46077__46__1

10. Phosphoserine phosphatase (L-serine), EC 3.1.3.3
   O-Phospho-L-serine + H2O → L-Serine + Phosphate  (cytoplasm)
   Genes: G_AHC45387__46__1 or G_AHC45857__46__1 or G_AHC47126__46__1

11. L-serine deaminase, EC 4.3.1.15, 4.3.1.19, 4.3.1.17
   L-Serine → Ammonium + Pyruvate  (cytoplasm)
   Genes: G_AHC45756__46__1 or G_AHC46164__46__1

12. Glycine hydroxymethyltransferase, reversible, EC 2.1.2.1
   L-Serine + 5,6,7,8-Tetrahydrofolate ⇌ 5,10-Methylenetetrahydrofolate + H2O + Glycine  (cytoplasm)
   Genes: G_AHC45159__46__1 or G_AHC45159__46__1

13. 4-hydroxy-L-threonine aldolase
   4-Hydroxy-L-threonine ⇌ Glycine + Glycolaldehyde  (cytoplasm)
   Genes: G_AHC45960__46__1

14. L-serine dehydrogenase, EC 1.1.1.276
   L-Serine + NADP+ ⇌ H+ + 2-Aminomalonate semialdehyde + NADPH  (cytoplasm)
   Genes: G_AHC49259__46__1

15. D-serine dehydrogenase
   NADP+ + D-Serine ⇌ H+ + 2-Aminomalonate semialdehyde + NADPH  (cytoplasm)
   Genes: G_AHC44886__46__1

16. D-serine deaminase, EC 4.3.1.18
   D-Serine → Ammonium + Pyruvate  (cytoplasm)
   Genes: G_AHC45719__46__1

17. S-2-hydroxyglutarate oxidase
   O2 + (S)-2-Hydroxyglutarate → 2-Oxoglutarate + Hydrogen peroxide  (cytoplasm)
   Genes: G_AHC45416__46__1

18. Sarcosine oxidase, EC 1.5.3.1
   O2 + H2O + Sarcosine → Formaldehyde + Glycine + Hydrogen peroxide  (cytoplasm)
   Genes: G_AHC44512__46__1 or G_AHC44496__46__1